A KEGG organism pathway
Organism: Crassaminicella indica (Prokaryotes > Bacteria > Clostridia > Crassaminicella) (part 1 of 4)
The steps and any description are KEGG's general ones. This genome's genes are matched to them by orthology.

[Reaction sequence 1]
1. Acetyl-[acyl-carrier protein] + Malonyl-[acyl-carrier protein] <=> Acetoacetyl-[acp]. Acetyl-[acyl-carrier protein] + Malonyl-[acyl-carrier protein] <=> Acetoacetyl-[acp] + CO2 + Acyl-carrier protein (R04355, EC 2.3.1.179). Catalysed by 3-oxoacyl-[acyl-carrier-protein] synthase II: fabF (KVH43_11080).
2. Acetoacetyl-[acp] <=> (3R)-3-Hydroxybutanoyl-[acyl-carrier protein]. (3R)-3-Hydroxybutanoyl-[acyl-carrier protein] + NADP+ <=> Acetoacetyl-[acp] + NADPH + H+ (R04533, EC 1.1.1.100). Catalysed by 3-oxoacyl-[acyl-carrier protein] reductase: fabG (KVH43_11070).
3. (3R)-3-Hydroxybutanoyl-[acyl-carrier protein] <=> But-2-enoyl-[acyl-carrier protein]. (3R)-3-Hydroxybutanoyl-[acyl-carrier protein] <=> But-2-enoyl-[acyl-carrier protein] + H2O (R04428, EC 4.2.1.59). Catalysed by 3-hydroxyacyl-[acyl-carrier-protein] dehydratase: fabZ (KVH43_02940).
4. But-2-enoyl-[acyl-carrier protein] <=> Butyryl-[acp]. Butyryl-[acp] + NAD+ <=> But-2-enoyl-[acyl-carrier protein] + NADH + H+ (R04429, EC 1.3.1.9). Catalysed by enoyl-[acyl-carrier protein] reductase I: fabI (KVH43_01065); enoyl-[acyl-carrier protein] reductase II: fabK (KVH43_11060). Alternatively: Butyryl-[acp] + NADP+ <=> But-2-enoyl-[acyl-carrier protein] + NADPH + H+ (R04430, EC 1.3.1.10). Catalysed by enoyl-[acyl-carrier protein] reductase I: fabI.
5. Butyryl-[acp] + Malonyl-[acyl-carrier protein] <=> 3-Oxohexanoyl-[acp]. Butyryl-[acp] + Malonyl-[acyl-carrier protein] <=> 3-Oxohexanoyl-[acp] + CO2 + Acyl-carrier protein (R04952, EC 2.3.1.179). Catalysed by 3-oxoacyl-[acyl-carrier-protein] synthase II: fabF.
6. 3-Oxohexanoyl-[acp] <=> (3R)-3-Hydroxyhexanoyl-[acyl-carrier protein]. (3R)-3-Hydroxyhexanoyl-[acyl-carrier protein] + NADP+ <=> 3-Oxohexanoyl-[acp] + NADPH + H+ (R04953, EC 1.1.1.100). Catalysed by 3-oxoacyl-[acyl-carrier protein] reductase: fabG.
7. (3R)-3-Hydroxyhexanoyl-[acyl-carrier protein] <=> trans-Hex-2-enoyl-[acp]. (3R)-3-Hydroxyhexanoyl-[acyl-carrier protein] <=> trans-Hex-2-enoyl-[acp] + H2O (R04954, EC 4.2.1.59). Catalysed by 3-hydroxyacyl-[acyl-carrier-protein] dehydratase: fabZ.
8. trans-Hex-2-enoyl-[acp] <=> Hexanoyl-[acp]. Hexanoyl-[acp] + NAD+ <=> trans-Hex-2-enoyl-[acp] + NADH + H+ (R04955, EC 1.3.1.9). Catalysed by enoyl-[acyl-carrier protein] reductase I: fabI; enoyl-[acyl-carrier protein] reductase II: fabK. Alternatively: Hexanoyl-[acp] + NADP+ <=> trans-Hex-2-enoyl-[acp] + NADPH + H+ (R04956, EC 1.3.1.10). Catalysed by enoyl-[acyl-carrier protein] reductase I: fabI.
9. Hexanoyl-[acp] + Malonyl-[acyl-carrier protein] <=> 3-Oxooctanoyl-[acp]. Hexanoyl-[acp] + Malonyl-[acyl-carrier protein] <=> 3-Oxooctanoyl-[acp] + CO2 + Acyl-carrier protein (R04957, EC 2.3.1.179). Catalysed by 3-oxoacyl-[acyl-carrier-protein] synthase II: fabF.
10. 3-Oxooctanoyl-[acp] <=> (3R)-3-Hydroxyoctanoyl-[acyl-carrier protein]. (3R)-3-Hydroxyoctanoyl-[acyl-carrier protein] + NADP+ <=> 3-Oxooctanoyl-[acp] + NADPH + H+ (R04536, EC 1.1.1.100). Catalysed by 3-oxoacyl-[acyl-carrier protein] reductase: fabG.
11. (3R)-3-Hydroxyoctanoyl-[acyl-carrier protein] <=> trans-Oct-2-enoyl-[acp]. (3R)-3-Hydroxyoctanoyl-[acyl-carrier protein] <=> trans-Oct-2-enoyl-[acp] + H2O (R04537, EC 4.2.1.59). Catalysed by 3-hydroxyacyl-[acyl-carrier-protein] dehydratase: fabZ.
12. trans-Oct-2-enoyl-[acp] <=> Octanoyl-[acp]. Octanoyl-[acp] + NAD+ <=> trans-Oct-2-enoyl-[acp] + NADH + H+ (R04958, EC 1.3.1.9). Catalysed by enoyl-[acyl-carrier protein] reductase I: fabI; enoyl-[acyl-carrier protein] reductase II: fabK. Alternatively: Octanoyl-[acp] + NADP+ <=> trans-Oct-2-enoyl-[acp] + NADPH + H+ (R04959, EC 1.3.1.10). Catalysed by enoyl-[acyl-carrier protein] reductase I: fabI.
13. Octanoyl-[acp] + Malonyl-[acyl-carrier protein] <=> 3-Oxodecanoyl-[acp]. Octanoyl-[acp] + Malonyl-[acyl-carrier protein] <=> 3-Oxodecanoyl-[acp] + CO2 + Acyl-carrier protein (R04960, EC 2.3.1.179). Catalysed by 3-oxoacyl-[acyl-carrier-protein] synthase II: fabF.
14. 3-Oxodecanoyl-[acp] <=> (3R)-3-Hydroxydecanoyl-[acyl-carrier protein]. (3R)-3-Hydroxydecanoyl-[acyl-carrier protein] + NADP+ <=> 3-Oxodecanoyl-[acp] + NADPH (R04534, EC 1.1.1.100). Catalysed by 3-oxoacyl-[acyl-carrier protein] reductase: fabG.
15. (3R)-3-Hydroxydecanoyl-[acyl-carrier protein] <=> trans-Dec-2-enoyl-[acp]. (3R)-3-Hydroxydecanoyl-[acyl-carrier protein] <=> trans-Dec-2-enoyl-[acp] + H2O (R04535, EC 4.2.1.59). Catalysed by 3-hydroxyacyl-[acyl-carrier-protein] dehydratase: fabZ.
16. trans-Dec-2-enoyl-[acp] <=> Decanoyl-[acp]. Decanoyl-[acp] + NAD+ <=> trans-Dec-2-enoyl-[acp] + NADH + H+ (R04961, EC 1.3.1.9). Catalysed by enoyl-[acyl-carrier protein] reductase I: fabI; enoyl-[acyl-carrier protein] reductase II: fabK. Alternatively: Decanoyl-[acp] + NADP+ <=> trans-Dec-2-enoyl-[acp] + NADPH + H+ (R04962, EC 1.3.1.10). Catalysed by enoyl-[acyl-carrier protein] reductase I: fabI.
17. Decanoyl-[acp] + Malonyl-[acyl-carrier protein] <=> 3-Oxododecanoyl-[acp]. Decanoyl-[acp] + Malonyl-[acyl-carrier protein] <=> 3-Oxododecanoyl-[acp] + CO2 + Acyl-carrier protein (R04963, EC 2.3.1.179). Catalysed by 3-oxoacyl-[acyl-carrier-protein] synthase II: fabF.
18. 3-Oxododecanoyl-[acp] <=> (3R)-3-Hydroxydodecanoyl-[acyl-carrier protein]. (3R)-3-Hydroxydodecanoyl-[acyl-carrier protein] + NADP+ <=> 3-Oxododecanoyl-[acp] + NADPH + H+ (R04964, EC 1.1.1.100). Catalysed by 3-oxoacyl-[acyl-carrier protein] reductase: fabG.
19. (3R)-3-Hydroxydodecanoyl-[acyl-carrier protein] <=> trans-Dodec-2-enoyl-[acp]. (3R)-3-Hydroxydodecanoyl-[acyl-carrier protein] <=> trans-Dodec-2-enoyl-[acp] + H2O (R04965, EC 4.2.1.59). Catalysed by 3-hydroxyacyl-[acyl-carrier-protein] dehydratase: fabZ.
20. trans-Dodec-2-enoyl-[acp] <=> Dodecanoyl-[acyl-carrier protein]. Dodecanoyl-[acyl-carrier protein] + NAD+ <=> trans-Dodec-2-enoyl-[acp] + NADH + H+ (R04724, EC 1.3.1.9). Catalysed by enoyl-[acyl-carrier protein] reductase I: fabI; enoyl-[acyl-carrier protein] reductase II: fabK. Alternatively: Dodecanoyl-[acyl-carrier protein] + NADP+ <=> trans-Dodec-2-enoyl-[acp] + NADPH + H+ (R04725, EC 1.3.1.10). Catalysed by enoyl-[acyl-carrier protein] reductase I: fabI.
21. Dodecanoyl-[acyl-carrier protein] + Malonyl-[acyl-carrier protein] <=> 3-Oxotetradecanoyl-[acp]. Dodecanoyl-[acyl-carrier protein] + Malonyl-[acyl-carrier protein] <=> 3-Oxotetradecanoyl-[acp] + CO2 + Acyl-carrier protein (R04726, EC 2.3.1.179). Catalysed by 3-oxoacyl-[acyl-carrier-protein] synthase II: fabF.
22. 3-Oxotetradecanoyl-[acp] <=> (3R)-3-Hydroxytetradecanoyl-[acyl-carrier protein]. (3R)-3-Hydroxytetradecanoyl-[acyl-carrier protein] + NADP+ <=> 3-Oxotetradecanoyl-[acp] + NADPH + H+ (R04566, EC 1.1.1.100). Catalysed by 3-oxoacyl-[acyl-carrier protein] reductase: fabG.
23. (3R)-3-Hydroxytetradecanoyl-[acyl-carrier protein] <=> trans-Tetradec-2-enoyl-[acp]. (3R)-3-Hydroxytetradecanoyl-[acyl-carrier protein] <=> trans-Tetradec-2-enoyl-[acp] + H2O (R04568, EC 4.2.1.59). Catalysed by 3-hydroxyacyl-[acyl-carrier-protein] dehydratase: fabZ.
24. trans-Tetradec-2-enoyl-[acp] <=> Tetradecanoyl-[acp]. Tetradecanoyl-[acp] + NAD+ <=> trans-Tetradec-2-enoyl-[acp] + NADH + H+ (R04966, EC 1.3.1.9). Catalysed by enoyl-[acyl-carrier protein] reductase I: fabI; enoyl-[acyl-carrier protein] reductase II: fabK. Alternatively: Tetradecanoyl-[acp] + NADP+ <=> trans-Tetradec-2-enoyl-[acp] + NADPH + H+ (R04967, EC 1.3.1.10). Catalysed by enoyl-[acyl-carrier protein] reductase I: fabI.
25. Tetradecanoyl-[acp] + Malonyl-[acyl-carrier protein] <=> 3-Oxohexadecanoyl-[acp]. Tetradecanoyl-[acp] + Malonyl-[acyl-carrier protein] <=> 3-Oxohexadecanoyl-[acp] + CO2 + Acyl-carrier protein (R04968, EC 2.3.1.179). Catalysed by 3-oxoacyl-[acyl-carrier-protein] synthase II: fabF.
26. 3-Oxohexadecanoyl-[acp] <=> (3R)-3-Hydroxypalmitoyl-[acyl-carrier protein]. (3R)-3-Hydroxypalmitoyl-[acyl-carrier protein] + NADP+ <=> 3-Oxohexadecanoyl-[acp] + NADPH + H+ (R04543, EC 1.1.1.100). Catalysed by 3-oxoacyl-[acyl-carrier protein] reductase: fabG.
27. (3R)-3-Hydroxypalmitoyl-[acyl-carrier protein] <=> trans-Hexadec-2-enoyl-[acp]. (3R)-3-Hydroxypalmitoyl-[acyl-carrier protein] <=> trans-Hexadec-2-enoyl-[acp] + H2O (R04544, EC 4.2.1.59). Catalysed by 3-hydroxyacyl-[acyl-carrier-protein] dehydratase: fabZ.
28. trans-Hexadec-2-enoyl-[acp] <=> Hexadecanoyl-[acp]. Hexadecanoyl-[acp] + NAD+ <=> trans-Hexadec-2-enoyl-[acp] + NADH + H+ (R04969, EC 1.3.1.9). Catalysed by enoyl-[acyl-carrier protein] reductase I: fabI; enoyl-[acyl-carrier protein] reductase II: fabK. Alternatively: Hexadecanoyl-[acp] + NADP+ <=> trans-Hexadec-2-enoyl-[acp] + NADPH + H+ (R04970, EC 1.3.1.10). Catalysed by enoyl-[acyl-carrier protein] reductase I: fabI.

[Reaction sequence 2]
1. alpha-D-Glucose <=> alpha-D-Glucose 6-phosphate. ATP + alpha-D-Glucose <=> ADP + alpha-D-Glucose 6-phosphate (R01786, EC 2.7.1.2). Catalysed by glucokinase: KVH43_02215.
2. alpha-D-Glucose 6-phosphate <=> D-Fructose 6-phosphate (R13199, EC 5.3.1.9). Catalysed by glucose-6-phosphate isomerase: KVH43_08060.
3. D-Fructose 6-phosphate <=> D-Fructose 1,6-bisphosphate. ATP + D-Fructose 6-phosphate <=> ADP + D-Fructose 1,6-bisphosphate (R00756, EC 2.7.1.11). Catalysed by 6-phosphofructokinase 1: pfkA (KVH43_06865), pfkA (KVH43_08070).
4. D-Fructose 1,6-bisphosphate <=> Glycerone phosphate + D-Glyceraldehyde 3-phosphate (R01068, EC 4.1.2.13). Catalysed by fructose-bisphosphate aldolase, class II: KVH43_08065.
5. Glycerone phosphate <=> D-Glyceraldehyde 3-phosphate. D-Glyceraldehyde 3-phosphate <=> Glycerone phosphate (R01015, EC 5.3.1.1). Catalysed by triosephosphate isomerase (TIM): tpiA (KVH43_09965).
6. D-Glyceraldehyde 3-phosphate <=> 3-Phospho-D-glyceroyl phosphate. D-Glyceraldehyde 3-phosphate + Orthophosphate + NAD+ <=> 3-Phospho-D-glyceroyl phosphate + NADH + H+ (R01061, EC 1.2.1.12). Catalysed by glyceraldehyde 3-phosphate dehydrogenase (phosphorylating): gap (KVH43_09090), gap (KVH43_09955).
7. 3-Phospho-D-glyceroyl phosphate <=> 3-Phospho-D-glycerate. ATP + 3-Phospho-D-glycerate <=> ADP + 3-Phospho-D-glyceroyl phosphate (R01512, EC 2.7.2.3). Catalysed by phosphoglycerate kinase: KVH43_09960.
8. 3-Phospho-D-glycerate <=> 2-Phospho-D-glycerate. 2-Phospho-D-glycerate <=> 3-Phospho-D-glycerate (R01518, EC 5.4.2.12). Catalysed by 2,3-bisphosphoglycerate-independent phosphoglycerate mutase: gpmI (KVH43_02055); 2,3-bisphosphoglycerate-independent phosphoglycerate mutase: KVH43_02555.
9. 2-Phospho-D-glycerate <=> Phosphoenolpyruvate. 2-Phospho-D-glycerate <=> Phosphoenolpyruvate + H2O (R00658, EC 4.2.1.11). Catalysed by enolase 1/2/3: eno (KVH43_09970).
10. Phosphoenolpyruvate <=> Pyruvate. ATP + Pyruvate <=> ADP + Phosphoenolpyruvate (R00200, EC 2.7.1.40). Catalysed by pyruvate kinase: pyk (KVH43_01445), pyk (KVH43_04875).

[Reaction sequence 3]
1. Cob(II)yrinate a,c diamide <=> Adenosyl cobyrinate a,c diamide. 2 ATP + 2 Cob(II)yrinate a,c diamide + [Reduced NADPH---hemoprotein reductase] <=> 2 Triphosphate + 2 Adenosyl cobyrinate a,c diamide + [Oxidized NADPH---hemoprotein reductase] (R12184, EC 2.5.1.17). Catalysed by cob(I)alamin adenosyltransferase: cobO (KVH43_05755).
2. Adenosyl cobyrinate a,c diamide <=> Adenosyl cobyrinate hexaamide. Adenosyl cobyrinate a,c diamide + 4 L-Glutamine + 4 ATP + 4 H2O <=> Adenosyl cobyrinate hexaamide + 4 L-Glutamate + 4 Orthophosphate + 4 ADP (R05225, EC 6.3.5.10). Catalysed by adenosylcobyric acid synthase: KVH43_09725.
3. Adenosyl cobyrinate hexaamide <=> Adenosyl cobinamide. ATP + Adenosyl cobyrinate hexaamide + (R)-1-Aminopropan-2-ol <=> ADP + Orthophosphate + Adenosyl cobinamide (R07302, EC 6.3.1.10). Catalysed by adenosylcobinamide-phosphate synthase: cbiB (KVH43_09730).
4. Adenosyl cobinamide <=> Adenosyl cobinamide phosphate. Adenosyl cobinamide + ATP <=> Adenosyl cobinamide phosphate + ADP (R05221, EC 2.7.1.156). Catalysed by adenosylcobinamide kinase / adenosylcobinamide-phosphate guanylyltransferase: cobU (KVH43_09705). Alternatively: Adenosyl cobinamide + GTP <=> Adenosyl cobinamide phosphate + GDP (R06558, EC 2.7.1.156). Catalysed by adenosylcobinamide kinase / adenosylcobinamide-phosphate guanylyltransferase: cobU.
* Alternative to steps 3-4: Adenosyl cobyrinate hexaamide <=> Adenosyl cobinamide phosphate. Adenosyl cobyrinate hexaamide + D-1-Aminopropan-2-ol O-phosphate + ATP <=> Adenosyl cobinamide phosphate + ADP + Orthophosphate (R06529, EC 6.3.1.10). Catalysed by adenosylcobinamide-phosphate synthase: cbiB.
5. Adenosyl cobinamide phosphate <=> Adenosine-GDP-cobinamide. Adenosyl cobinamide phosphate + GTP <=> Adenosine-GDP-cobinamide + Diphosphate (R05222, EC 2.7.7.62). Catalysed by adenosylcobinamide kinase / adenosylcobinamide-phosphate guanylyltransferase: cobU.
6. New starting compound: Dimethylbenzimidazole <=> N1-(5-Phospho-alpha-D-ribosyl)-5,6-dimethylbenzimidazole. Nicotinate D-ribonucleotide + Dimethylbenzimidazole <=> Nicotinate + N1-(5-Phospho-alpha-D-ribosyl)-5,6-dimethylbenzimidazole + H+ (R04148, EC 2.4.2.21). Catalysed by nicotinate-nucleotide--dimethylbenzimidazole phosphoribosyltransferase: cobT (KVH43_07430).
7. N1-(5-Phospho-alpha-D-ribosyl)-5,6-dimethylbenzimidazole <=> alpha-Ribazole. N1-(5-Phospho-alpha-D-ribosyl)-5,6-dimethylbenzimidazole + H2O <=> alpha-Ribazole + Orthophosphate (R04594, EC 3.1.3.73). Catalysed by alpha-ribazole phosphatase: cobC (KVH43_09715).
8. Adenosine-GDP-cobinamide + alpha-Ribazole <=> Cobamide coenzyme. Cobamide coenzyme + GMP <=> Adenosine-GDP-cobinamide + alpha-Ribazole (R05223, EC 2.7.8.26). Catalysed by adenosylcobinamide-GDP ribazoletransferase: cobS (KVH43_09710).

[Reaction sequence 4]
1. L-Aspartate <=> 4-Phospho-L-aspartate. ATP + L-Aspartate <=> ADP + 4-Phospho-L-aspartate (R00480, EC 2.7.2.4). Catalysed by aspartate kinase: KVH43_05845, dapG (KVH43_12185).
2. 4-Phospho-L-aspartate <=> L-Aspartate 4-semialdehyde. L-Aspartate 4-semialdehyde + Orthophosphate + NADP+ <=> 4-Phospho-L-aspartate + NADPH + H+ (R02291, EC 1.2.1.11). Catalysed by aspartate-semialdehyde dehydrogenase: KVH43_09335.
3. L-Aspartate 4-semialdehyde <=> (2S,4S)-4-Hydroxy-2,3,4,5-tetrahydrodipicolinate. L-Aspartate 4-semialdehyde + Pyruvate <=> (2S,4S)-4-Hydroxy-2,3,4,5-tetrahydrodipicolinate + H2O (R10147, EC 4.3.3.7). Catalysed by 4-hydroxy-tetrahydrodipicolinate synthase: dapA (KVH43_09330).
4. (2S,4S)-4-Hydroxy-2,3,4,5-tetrahydrodipicolinate <=> 2,3,4,5-Tetrahydrodipicolinate. 2,3,4,5-Tetrahydrodipicolinate + NAD+ + H2O <=> (2S,4S)-4-Hydroxy-2,3,4,5-tetrahydrodipicolinate + NADH + H+ (R04198, EC 1.17.1.8). Catalysed by 4-hydroxy-tetrahydrodipicolinate reductase: dapB (KVH43_09325). Alternatively: 2,3,4,5-Tetrahydrodipicolinate + NADP+ + H2O <=> (2S,4S)-4-Hydroxy-2,3,4,5-tetrahydrodipicolinate + NADPH + H+ (R04199, EC 1.17.1.8). Catalysed by 4-hydroxy-tetrahydrodipicolinate reductase: dapB.
5. 2,3,4,5-Tetrahydrodipicolinate <=> LL-2,6-Diaminoheptanedioate. LL-2,6-Diaminoheptanedioate + 2-Oxoglutarate <=> 2,3,4,5-Tetrahydrodipicolinate + L-Glutamate + H2O (R07613, EC 2.6.1.83). Catalysed by LL-diaminopimelate aminotransferase: KVH43_01310.
6. LL-2,6-Diaminoheptanedioate <=> meso-2,6-Diaminoheptanedioate (R02735, EC 5.1.1.7). Catalysed by diaminopimelate epimerase: dapF (KVH43_09315).
7. meso-2,6-Diaminoheptanedioate <=> L-Lysine. meso-2,6-Diaminoheptanedioate <=> L-Lysine + CO2 (R00451, EC 4.1.1.20). Catalysed by diaminopimelate decarboxylase: lysA (KVH43_09310).

[Reaction sequence 5]
1. Oxaloacetate <=> Phosphoenolpyruvate. ATP + Oxaloacetate <=> ADP + Phosphoenolpyruvate + CO2 (R00341, EC 4.1.1.49). Catalysed by phosphoenolpyruvate carboxykinase (ATP): KVH43_06830.
2. Phosphoenolpyruvate <=> 2-Phospho-D-glycerate. Reaction R00658 (eno), as in step 9 of reaction sequence 2.
3. 2-Phospho-D-glycerate <=> 3-Phospho-D-glycerate. Reaction R01518 (gpmI, KVH43_02555), as in step 8 of reaction sequence 2.
4. 3-Phospho-D-glycerate <=> 3-Phospho-D-glyceroyl phosphate. Reaction R01512 (KVH43_09960), as in step 7 of reaction sequence 2.
5. 3-Phospho-D-glyceroyl phosphate <=> D-Glyceraldehyde 3-phosphate. Reaction R01061 (gap), as in step 6 of reaction sequence 2.
6. D-Glyceraldehyde 3-phosphate <=> Glycerone phosphate. Reaction R01015 (tpiA), as in step 5 of reaction sequence 2.
7. Glycerone phosphate + D-Glyceraldehyde 3-phosphate <=> D-Fructose 1,6-bisphosphate. Reaction R01068 (KVH43_08065), as in step 4 of reaction sequence 2.
8. D-Fructose 1,6-bisphosphate <=> D-Fructose 6-phosphate. D-Fructose 1,6-bisphosphate + H2O <=> D-Fructose 6-phosphate + Orthophosphate (R00762, EC 3.1.3.11). Catalysed by fructose-1,6-bisphosphatase II: glpX (KVH43_03170), glpX (KVH43_03175).

[Reaction sequence 6]
1. D-Fructose 6-phosphate <=> D-Glucosamine 6-phosphate. L-Glutamine + D-Fructose 6-phosphate <=> L-Glutamate + D-Glucosamine 6-phosphate (R00768, EC 2.6.1.16). Catalysed by glutamine---fructose-6-phosphate transaminase (isomerizing): glmS (KVH43_02480).
2. D-Glucosamine 6-phosphate <=> alpha-D-Glucosamine 1-phosphate. alpha-D-Glucosamine 1-phosphate <=> D-Glucosamine 6-phosphate (R02060, EC 5.4.2.10). Catalysed by phosphoglucosamine mutase: glmM (KVH43_02485).
3. alpha-D-Glucosamine 1-phosphate <=> N-Acetyl-alpha-D-glucosamine 1-phosphate. Acetyl-CoA + alpha-D-Glucosamine 1-phosphate <=> CoA + N-Acetyl-alpha-D-glucosamine 1-phosphate (R05332, EC 2.3.1.157). Catalysed by bifunctional UDP-N-acetylglucosamine pyrophosphorylase / glucosamine-1-phosphate N-acetyltransferase: glmU (KVH43_05890).
4. N-Acetyl-alpha-D-glucosamine 1-phosphate <=> UDP-N-acetyl-alpha-D-glucosamine. UTP + N-Acetyl-alpha-D-glucosamine 1-phosphate <=> Diphosphate + UDP-N-acetyl-alpha-D-glucosamine (R00416, EC 2.7.7.23). Catalysed by bifunctional UDP-N-acetylglucosamine pyrophosphorylase / glucosamine-1-phosphate N-acetyltransferase: glmU.
5. UDP-N-acetyl-alpha-D-glucosamine <=> UDP-N-acetyl-3-(1-carboxyvinyl)-D-glucosamine. Phosphoenolpyruvate + UDP-N-acetyl-alpha-D-glucosamine <=> UDP-N-acetyl-3-(1-carboxyvinyl)-D-glucosamine + Orthophosphate (R00660, EC 2.5.1.7). Catalysed by UDP-N-acetylglucosamine 1-carboxyvinyltransferase: murA (KVH43_02980), KVH43_04415, murA (KVH43_10705).
6. UDP-N-acetyl-3-(1-carboxyvinyl)-D-glucosamine <=> UDP-N-acetylmuramate. UDP-N-acetylmuramate + NAD+ <=> UDP-N-acetyl-3-(1-carboxyvinyl)-D-glucosamine + NADH + H+ (R03191, EC 1.3.1.98). Catalysed by UDP-N-acetylmuramate dehydrogenase: murB (KVH43_01500). Alternatively: UDP-N-acetylmuramate + NADP+ <=> UDP-N-acetyl-3-(1-carboxyvinyl)-D-glucosamine + NADPH + H+ (R03192, EC 1.3.1.98). Catalysed by UDP-N-acetylmuramate dehydrogenase: murB.

[Reaction sequence 7]
1. L-Aspartate <=> 4-Phospho-L-aspartate. Reaction R00480 (KVH43_05845, dapG), as in step 1 of reaction sequence 4.
2. 4-Phospho-L-aspartate <=> L-Aspartate 4-semialdehyde. Reaction R02291 (KVH43_09335), as in step 2 of reaction sequence 4.
3. L-Aspartate 4-semialdehyde <=> L-Homoserine. L-Homoserine + NAD+ <=> L-Aspartate 4-semialdehyde + NADH + H+ (R01773, EC 1.1.1.3). Catalysed by homoserine dehydrogenase: KVH43_09845. Alternatively: L-Homoserine + NADP+ <=> L-Aspartate 4-semialdehyde + NADPH + H+ (R01775, EC 1.1.1.3). Catalysed by homoserine dehydrogenase: KVH43_09845.
4. L-Homoserine <=> O-Phospho-L-homoserine. ATP + L-Homoserine <=> ADP + O-Phospho-L-homoserine (R01771, EC 2.7.1.39). Catalysed by homoserine kinase: thrB (KVH43_06210).
5. O-Phospho-L-homoserine <=> L-Threonine. O-Phospho-L-homoserine + H2O <=> L-Threonine + Orthophosphate (R01466, EC 4.2.3.1). Catalysed by threonine synthase: thrC (KVH43_01355).

[Reaction sequence 8 (genes listed for only part of it)]
1. L-Histidine <=> Urocanate. L-Histidine <=> Urocanate + Ammonia (R01168, EC 4.3.1.3). Catalysed by histidine ammonia-lyase: hutH (KVH43_02175).
2. Urocanate <=> 4-Imidazolone-5-propanoate. 4-Imidazolone-5-propanoate <=> Urocanate + H2O (R02914, EC 4.2.1.49). Catalysed by urocanate hydratase: KVH43_02160.
3. 4-Imidazolone-5-propanoate <=> N-Formimino-L-glutamate. 4-Imidazolone-5-propanoate + H2O <=> N-Formimino-L-glutamate (R02288, EC 3.5.2.7). Catalysed by imidazolonepropionase: hutI (KVH43_02150).
4. N-Formimino-L-glutamate <=> N-Formyl-L-glutamate. Reaction R02286. No gene is listed for this step.
5. N-Formyl-L-glutamate <=> L-Glutamate. Reaction R00525. No gene is listed for this step.
* Alternative to steps 4-5: N-Formimino-L-glutamate <=> L-Glutamate. N-Formimino-L-glutamate + H2O <=> L-Glutamate + Formamide (R02285, EC 3.5.3.8). Catalysed by formiminoglutamase: hutG (KVH43_10575). Alternatively: 5-Formiminotetrahydrofolate + L-Glutamate <=> Tetrahydrofolate + N-Formimino-L-glutamate (R02287, EC 2.1.2.5). Catalysed by glutamate formiminotransferase / 5-formyltetrahydrofolate cyclo-ligase: ftcD (KVH43_02155).

[Reaction sequence 9]
1. L-Aspartate <=> Iminoaspartate. L-Aspartate + Oxygen <=> Iminoaspartate + Hydrogen peroxide (R00481, EC 1.4.3.16). Catalysed by L-aspartate oxidase: nadB (KVH43_04985).
2. Iminoaspartate <=> Quinolinate. Quinolinate + 2 H2O + Orthophosphate <=> Iminoaspartate + Glycerone phosphate (R04292, EC 2.5.1.72). Catalysed by quinolinate synthase: nadA (KVH43_04980).
3. Quinolinate <=> Nicotinate D-ribonucleotide. Nicotinate D-ribonucleotide + Diphosphate + CO2 <=> Quinolinate + 5-Phospho-alpha-D-ribose 1-diphosphate (R03348, EC 2.4.2.19). Catalysed by nicotinate-nucleotide pyrophosphorylase (carboxylating): nadC (KVH43_04990).
4. Nicotinate D-ribonucleotide <=> Deamino-NAD+. ATP + Nicotinate D-ribonucleotide <=> Diphosphate + Deamino-NAD+ (R03005, EC 2.7.7.18). Catalysed by nicotinate-nucleotide adenylyltransferase: nadD (KVH43_11160).
5. Deamino-NAD+ <=> NAD+. ATP + Deamino-NAD+ + Ammonia <=> AMP + Diphosphate + NAD+ (R00189, EC 6.3.1.5). Catalysed by NAD+ synthase: nadE (KVH43_13100).

[Reaction sequence 10]
1. Pantothenate <=> D-4'-Phosphopantothenate. ATP + Pantothenate <=> ADP + D-4'-Phosphopantothenate (R03018, EC 2.7.1.33). Catalysed by type III pantothenate kinase: KVH43_06080.
2. D-4'-Phosphopantothenate <=> (R)-4'-Phosphopantothenoyl-L-cysteine. CTP + D-4'-Phosphopantothenate + L-Cysteine <=> CMP + Diphosphate + (R)-4'-Phosphopantothenoyl-L-cysteine (R04231, EC 6.3.2.5). Catalysed by phosphopantothenoylcysteine decarboxylase / phosphopantothenate---cysteine ligase: coaBC (KVH43_10915).
3. (R)-4'-Phosphopantothenoyl-L-cysteine <=> Pantetheine 4'-phosphate. (R)-4'-Phosphopantothenoyl-L-cysteine <=> Pantetheine 4'-phosphate + CO2 (R03269, EC 4.1.1.36). Catalysed by phosphopantothenoylcysteine decarboxylase / phosphopantothenate---cysteine ligase: coaBC.
4. Pantetheine 4'-phosphate <=> Dephospho-CoA. ATP + Pantetheine 4'-phosphate <=> Diphosphate + Dephospho-CoA (R03035, EC 2.7.7.3). Catalysed by pantetheine-phosphate adenylyltransferase: coaD (KVH43_11010).
5. Dephospho-CoA <=> CoA. ATP + Dephospho-CoA <=> ADP + CoA (R00130, EC 2.7.1.24). Catalysed by dephospho-CoA kinase: coaE (KVH43_10215).

[Reaction sequence 11]
1. L-Arginine <=> Agmatine. L-Arginine <=> Agmatine + CO2 (R00566, EC 4.1.1.19). Catalysed by arginine decarboxylase: KVH43_04935, KVH43_08990.
2. Agmatine <=> Putrescine. Agmatine + H2O <=> Putrescine + Urea (R01157, EC 3.5.3.11). Catalysed by agmatinase: speB (KVH43_09005).
3. New starting compound: S-Adenosyl-L-methionine <=> S-Adenosylmethioninamine. S-Adenosyl-L-methionine + H+ <=> S-Adenosylmethioninamine + CO2 (R00178, EC 4.1.1.50). Catalysed by S-adenosylmethionine decarboxylase: speD (KVH43_00150).
4. S-Adenosylmethioninamine + Putrescine <=> Spermidine. S-Adenosylmethioninamine + Putrescine <=> 5'-Methylthioadenosine + Spermidine (R01920, EC 2.5.1.16). Catalysed by spermidine synthase: speE (KVH43_09000).

[Reaction sequence 12]
1. Tetrahydrofolate <=> 5,10-Methylenetetrahydrofolate. 5,10-Methylenetetrahydrofolate + Glycine + H2O <=> Tetrahydrofolate + L-Serine (R00945, EC 2.1.2.1). Catalysed by glycine hydroxymethyltransferase: KVH43_11390.
2. 5,10-Methylenetetrahydrofolate <=> 5,10-Methenyltetrahydrofolate. 5,10-Methylenetetrahydrofolate + NADP+ <=> 5,10-Methenyltetrahydrofolate + NADPH (R01220, EC 1.5.1.5). Catalysed by methylenetetrahydrofolate dehydrogenase (NADP+) / methenyltetrahydrofolate cyclohydrolase: folD (KVH43_11810).
3. 5,10-Methenyltetrahydrofolate <=> 10-Formyltetrahydrofolate. 5,10-Methenyltetrahydrofolate + H2O <=> 10-Formyltetrahydrofolate + H+ (R01655, EC 3.5.4.9). Catalysed by methylenetetrahydrofolate dehydrogenase (NADP+) / methenyltetrahydrofolate cyclohydrolase: folD; methenyltetrahydrofolate cyclohydrolase: KVH43_02145.
4. 10-Formyltetrahydrofolate <=> Tetrahydrofolate. Tetrahydrofolate + Formate + ATP <=> ADP + Orthophosphate + 10-Formyltetrahydrofolate (R00943, EC 6.3.4.3). Catalysed by formate--tetrahydrofolate ligase: KVH43_01225, KVH43_02165.

[Reaction sequence 13]
1. 3-Methyl-2-oxobutanoic acid + Acetyl-CoA <=> alpha-Isopropylmalate. alpha-Isopropylmalate + CoA <=> Acetyl-CoA + 3-Methyl-2-oxobutanoic acid + H2O (R01213, EC 2.3.3.13). Catalysed by 2-isopropylmalate synthase: KVH43_05325, cimA (KVH43_08360).
2. alpha-Isopropylmalate => (2R,3S)-3-Isopropylmalate. alpha-Isopropylmalate <=> 2-Isopropylmaleate + H2O (R03968, EC 4.2.1.33). Catalysed by 3-isopropylmalate/(R)-2-methylmalate dehydratase large subunit: leuC (KVH43_08365); 3-isopropylmalate/(R)-2-methylmalate dehydratase small subunit: leuD (KVH43_08370). Then: (2R,3S)-3-Isopropylmalate <=> 2-Isopropylmaleate + H2O (R04001, EC 4.2.1.33). Catalysed by 3-isopropylmalate/(R)-2-methylmalate dehydratase large subunit: leuC; 3-isopropylmalate/(R)-2-methylmalate dehydratase small subunit: leuD.
3. (2R,3S)-3-Isopropylmalate <=> 4-Methyl-2-oxopentanoate. (2R,3S)-3-Isopropylmalate + NAD+ <=> (2S)-2-Isopropyl-3-oxosuccinate + NADH + H+ (R04426, EC 1.1.1.85). Catalysed by 3-isopropylmalate dehydrogenase: leuB (KVH43_08375). Then: 4-Methyl-2-oxopentanoate + CO2 <=> (2S)-2-Isopropyl-3-oxosuccinate (R01652). Non-enzymatic.

[Reaction sequence 14 (genes listed for only part of it)]
1. Acetyl-CoA <=> Malonyl-CoA. ATP + Acetyl-CoA + HCO3- <=> ADP + Orthophosphate + Malonyl-CoA (R00742, EC 6.4.1.2). Catalysed by acetyl-CoA carboxylase, biotin carboxylase subunit: KVH43_02315; acetyl-CoA carboxylase carboxyl transferase subunit alpha: KVH43_02305; acetyl-CoA carboxylase carboxyl transferase subunit beta: accD (KVH43_02310); acetyl-CoA carboxylase biotin carboxyl carrier protein: accB (KVH43_02320).
2. Malonyl-CoA <=> Malonyl-[acyl-carrier protein]. Malonyl-CoA + Acyl-carrier protein <=> CoA + Malonyl-[acyl-carrier protein] (R01626, EC 2.3.1.39). Catalysed by [acyl-carrier-protein] S-malonyltransferase: fabD (KVH43_11065).
3. From the substrate of step 1: Acetyl-CoA <=> Acetyl-[acyl-carrier protein]. Reaction R01624. No gene is listed for this step.
4. Acetyl-[acyl-carrier protein] + Malonyl-[acyl-carrier protein] <=> Acetoacetyl-[acp]. Reaction R04355 (fabF), as in step 1 of reaction sequence 1.
* Alternative to steps 3-4: Acetyl-CoA + Malonyl-[acyl-carrier protein] <=> Acetoacetyl-[acp]. Acetyl-CoA + Malonyl-[acyl-carrier protein] <=> Acetoacetyl-[acp] + CoA + CO2 (R10707, EC 2.3.1.180). Catalysed by 3-oxoacyl-[acyl-carrier-protein] synthase III: KVH43_11055.

[Reaction sequence 15]
1. D-Glucose 1-phosphate <=> dTDP-glucose. dTTP + D-Glucose 1-phosphate <=> Diphosphate + dTDP-glucose (R02328, EC 2.7.7.24). Catalysed by glucose-1-phosphate thymidylyltransferase: KVH43_00730.
2. dTDP-glucose <=> dTDP-4-oxo-6-deoxy-D-glucose. dTDP-glucose <=> dTDP-4-oxo-6-deoxy-D-glucose + H2O (R06513, EC 4.2.1.46). Catalysed by dTDP-glucose 4,6-dehydratase: rfbB (KVH43_00740).
3. dTDP-4-oxo-6-deoxy-D-glucose <=> dTDP-4-dehydro-beta-L-rhamnose (R06514, EC 5.1.3.13). Catalysed by dTDP-4-dehydrorhamnose 3,5-epimerase: rfbC (KVH43_00745).
4. dTDP-4-dehydro-beta-L-rhamnose <=> dTDP-L-rhamnose. dTDP-L-rhamnose + NADP+ <=> dTDP-4-dehydro-beta-L-rhamnose + NADPH + H+ (R02777, EC 1.1.1.133). Catalysed by dTDP-4-dehydrorhamnose reductase: rfbD (KVH43_00735).

[Reaction sequence 16]
1. alpha-D-Glucose <=> alpha-D-Glucose 6-phosphate. Reaction R01786 (KVH43_02215), as in step 1 of reaction sequence 2.
2. alpha-D-Glucose 6-phosphate <=> D-Glucose 1-phosphate. D-Glucose 1-phosphate <=> alpha-D-Glucose 6-phosphate (R00959, EC 5.4.2.2). Catalysed by phosphoglucomutase: KVH43_02205.
3. D-Glucose 1-phosphate <=> UDP-glucose. UTP + D-Glucose 1-phosphate <=> Diphosphate + UDP-glucose (R00289, EC 2.7.7.9). Catalysed by UTP--glucose-1-phosphate uridylyltransferase: galU (KVH43_02820).

[Reaction sequence 17]
1. Phosphatidate <=> CDP-diacylglycerol. CTP + Phosphatidate <=> Diphosphate + CDP-diacylglycerol (R01799, EC 2.7.7.41). Catalysed by phosphatidate cytidylyltransferase: KVH43_12285.
2. CDP-diacylglycerol <=> Phosphatidylserine. CDP-diacylglycerol + L-Serine <=> CMP + Phosphatidylserine (R01800, EC 2.7.8.8). Catalysed by CDP-diacylglycerol---serine O-phosphatidyltransferase: pssA (KVH43_09500).
3. Phosphatidylserine <=> Phosphatidylethanolamine. Phosphatidylserine <=> Phosphatidylethanolamine + CO2 (R02055, EC 4.1.1.65). Catalysed by phosphatidylserine decarboxylase: KVH43_01900.

[Reaction sequence 18]
1. D-Fructose 6-phosphate <=> D-Mannose 6-phosphate. D-Mannose 6-phosphate <=> D-Fructose 6-phosphate (R00772, EC 5.3.1.8). Catalysed by mannose-6-phosphate isomerase: manA (KVH43_08095).
2. D-Mannose 6-phosphate <=> D-Mannose 1-phosphate (R01818, EC 5.4.2.8). Catalysed by mannose-1-phosphate guanylyltransferase / phosphomannomutase: KVH43_08010.
3. D-Mannose 1-phosphate <=> GDP-mannose. GTP + D-Mannose 1-phosphate <=> Diphosphate + GDP-mannose (R00885, EC 2.7.7.13). Catalysed by mannose-1-phosphate guanylyltransferase / phosphomannomutase: KVH43_08010.

[Reaction sequence 19]
1. L-Serine <=> O-Acetyl-L-serine. L-Serine + Acetyl-CoA <=> O-Acetyl-L-serine + CoA (R00586, EC 2.3.1.30). Catalysed by serine O-acetyltransferase: cysE (KVH43_06265).
2. O-Acetyl-L-serine + Hydrogen sulfide <=> L-Cysteine. O-Acetyl-L-serine + Hydrogen sulfide <=> L-Cysteine + Acetate (R00897, EC 2.5.1.47). Catalysed by cysteine synthase: cysK (KVH43_13105).

[Reaction sequence 20]
1. Acetyl-CoA <=> Acetyl phosphate. Acetyl-CoA + Orthophosphate <=> CoA + Acetyl phosphate (R00230, EC 2.3.1.8). Catalysed by putative phosphotransacetylase: KVH43_10560.
2. Acetyl phosphate <=> Acetate. ATP + Acetate <=> ADP + Acetyl phosphate (R00315, EC 2.7.2.1). Catalysed by acetate kinase: KVH43_11030.

[Reaction sequence 21]
1. Pyruvate <=> (S)-2-Acetolactate. (S)-2-Acetolactate + CO2 <=> 2 Pyruvate (R00226, EC 2.2.1.6). Catalysed by acetolactate synthase I/II/III large subunit: ilvB (KVH43_08355).
2. (S)-2-Acetolactate <=> 3-Hydroxy-3-methyl-2-oxobutanoic acid (R05071, EC 1.1.1.86). Catalysed by ketol-acid reductoisomerase: ilvC (KVH43_08350).
3. 3-Hydroxy-3-methyl-2-oxobutanoic acid => (R)-2,3-Dihydroxy-3-methylbutanoate. (R)-2,3-Dihydroxy-3-methylbutanoate + NADP+ <=> 3-Hydroxy-3-methyl-2-oxobutanoic acid + NADPH + H+ (R04440, EC 1.1.1.86). Catalysed by ketol-acid reductoisomerase: ilvC.
* Alternative to steps 2-3: (S)-2-Acetolactate => (R)-2,3-Dihydroxy-3-methylbutanoate. (R)-2,3-Dihydroxy-3-methylbutanoate + NADP+ <=> (S)-2-Acetolactate + NADPH + H+ (R04439, EC 1.1.1.86). Catalysed by ketol-acid reductoisomerase: ilvC.
4. (R)-2,3-Dihydroxy-3-methylbutanoate <=> 3-Methyl-2-oxobutanoic acid. (R)-2,3-Dihydroxy-3-methylbutanoate <=> 3-Methyl-2-oxobutanoic acid + H2O (R04441, EC 4.2.1.9). Catalysed by dihydroxy-acid dehydratase: ilvD (KVH43_07840).
5. 3-Methyl-2-oxobutanoic acid <=> L-Valine. L-Valine + 2-Oxoglutarate <=> 3-Methyl-2-oxobutanoic acid + L-Glutamate (R01214, EC 2.6.1.42). Catalysed by branched-chain amino acid aminotransferase: KVH43_00120, KVH43_01590.
6. New starting compound: 2-Oxobutanoate <=> (S)-2-Aceto-2-hydroxybutanoate. Pyruvate + 2-Oxobutanoate <=> (S)-2-Aceto-2-hydroxybutanoate + CO2 (R08648, EC 2.2.1.6). Catalysed by acetolactate synthase I/II/III large subunit: ilvB.
7. (S)-2-Aceto-2-hydroxybutanoate <=> (R)-3-Hydroxy-3-methyl-2-oxopentanoate (R05069, EC 1.1.1.86). Catalysed by ketol-acid reductoisomerase: ilvC.
8. (R)-3-Hydroxy-3-methyl-2-oxopentanoate => (R)-2,3-Dihydroxy-3-methylpentanoate. (R)-2,3-Dihydroxy-3-methylpentanoate + NADP+ <=> (R)-3-Hydroxy-3-methyl-2-oxopentanoate + NADPH + H+ (R05068, EC 1.1.1.86). Catalysed by ketol-acid reductoisomerase: ilvC.
9. (R)-2,3-Dihydroxy-3-methylpentanoate <=> (S)-3-Methyl-2-oxopentanoic acid. (R)-2,3-Dihydroxy-3-methylpentanoate <=> (S)-3-Methyl-2-oxopentanoic acid + H2O (R05070, EC 4.2.1.9). Catalysed by dihydroxy-acid dehydratase: ilvD.
10. (S)-3-Methyl-2-oxopentanoic acid <=> L-Isoleucine. L-Isoleucine + 2-Oxoglutarate <=> (S)-3-Methyl-2-oxopentanoic acid + L-Glutamate (R02199, EC 2.6.1.42). Catalysed by branched-chain amino acid aminotransferase: KVH43_00120, KVH43_01590.

[Reaction sequence 22 (genes listed for only part of it)]
1. Uroporphyrinogen III <=> Precorrin 2. 2 S-Adenosyl-L-methionine + Uroporphyrinogen III <=> 2 S-Adenosyl-L-homocysteine + Precorrin 2 (R03194, EC 2.1.1.107). Catalysed by uroporphyrinogen III methyltransferase / synthase: cobA (KVH43_09800).
2. Precorrin 2 <=> Sirohydrochlorin. Reaction R03947. No gene is listed for this step.
3. Sirohydrochlorin <=> Cobalt-sirohydrochlorin. Sirohydrochlorin + Cobalt ion <=> Cobalt-sirohydrochlorin + 2 H+ (R05807, EC 4.99.1.3). Catalysed by sirohydrochlorin cobaltochelatase: KVH43_01030.
4. Cobalt-sirohydrochlorin <=> Cobalt-factor III. Reaction R05808. No gene is listed for this step.

Name of this pathway: Metabolic pathways - Crassaminicella indica
KEGG pathway cras01100
Class: Pathway map
